Citric acid cycle in Escherichia coli 2850750
Subsystem of AGORA2 Escherichia coli 2850750, a genome-scale metabolic model of Escherichia coli 2850750, version 2.01. It holds 26 reactions and 41 genes.

1. aconitase (half-reaction A, Citrate hydro-lyase), EC 4.2.1.3
   Citrate ⇌ cis-Aconitate + H2O  (cytosol)
   Genes: EC2850750_RS01665 or (EC2850750_RS08355 and EC2850750_RS08355)

2. aconitase (half-reaction B, Isocitrate hydro-lyase), EC 4.2.1.3
   cis-Aconitate + H2O ⇌ Isocitrate  (cytosol)
   Genes: EC2850750_RS01665 or (EC2850750_RS08355 and EC2850750_RS08355)

3. isocitrate dehydrogenase NAD irreversible
   Isocitrate + NAD+ → 2-Oxoglutarate + CO2 + NADH  (cytosol)

4. 2-oxoglutarate dehydrogenase, EC 1.2.4.2
   2-Oxoglutarate + H+ + Thiamine diphosphate → 3-Carboxy-1-hydroxypropyl-ThPP + CO2  (cytosol)
   Genes: 1116019.3.317_13.peg or 1116019.3.971_11.peg or 1116019.3.972_12.peg

5. 3-Carboxy-1-hydroxypropyl-ThPP:lipoamide, EC 1.2.4.2
   3-Carboxy-1-hydroxypropyl-ThPP + lipoamide ⇌ S-Succinyldihydrolipoamide + Thiamine diphosphate  (cytosol)
   Genes: 1116019.3.317_13.peg or 1116019.3.971_11.peg or 1116019.3.972_12.peg

6. Isocitrate Dehydrogenase (NADP), EC 1.1.1.42
   Isocitrate + NADP+ → 2-Oxoglutarate + CO2 + NADPH  (cytosol)
   Genes: 1116019.3.1500_7.peg

7. Isocitrate lyase, EC 4.1.3.1
   Isocitrate → glyoxylate + Succinate  (cytosol)
   Genes: 1116019.3.4629_41.peg

8. succinate dehydrogenase
   FAD + Succinate → FADH2 + Fumarate  (cytosol)

9. fumarate reductase, EC 1.3.99.1
   Fumarate + Menaquinol 8 → Menaquinone 8 + Succinate  (cytosol)
   Genes: 1116019.3.4805_26.peg or 1116019.3.4806_24.peg or 1116019.3.4808_22.peg or 1116019.3.970_23.peg

10. Malate dehydrogenase (menaquinone 8 as acceptor), EC 1.1.5.4
   L-malate + Menaquinone 8 → Menaquinol 8 + Oxaloacetate  (cytosol)
   Genes: 1116019.3.2613_40.peg

11. Malate Dehydrogenase, EC 1.1.1.299, 1.1.1.37
   L-malate + NAD+ ⇌ H+ + NADH + Oxaloacetate  (cytosol)
   Genes: 1116019.3.1081_38.peg or 1116019.3.3865_38.peg

12. ITP oxaloacetate carboxy lyase adding ITP phosphoenolpyruvate forming, irreversible
   ITP(3-) + Oxaloacetate → CO2 + IDP(3-) + Phosphoenolpyruvate  (cytosol)
   Genes: EC2850750_RS21745

13. Oxaloacetate synthase, reversible, EC 2.3.3.1, 2.3.3.3, 4.1.3.7
   Citrate + CoA + H+ ⇌ Acetyl-CoA + H2O + Oxaloacetate  (cytosol)
   Genes: 1116019.3.965.peg

14. phosphoenolpyruvate carboxykinase, EC 4.1.1.49
   ATP + Oxaloacetate → ADP + CO2 + Phosphoenolpyruvate  (cytosol)
   Genes: EC2850750_RS20400

15. succinate dehydrogenase (irreversible) (menaquinone8)
   Menaquinone 8 + Succinate → Fumarate + Menaquinol 8  (cytosol)
   Genes: 1116019.3.967_29.peg or 1116019.3.968_33.peg or 1116019.3.969_27.peg

16. fumarate reductase, EC 1.3.99.1
   2-Demethylmenaquinol 8 + Fumarate → 2-Demethylmenaquinone 8 + Succinate  (cytosol)
   Genes: 1116019.3.4805_26.peg or 1116019.3.4806_24.peg or 1116019.3.4808_22.peg or 1116019.3.970_23.peg

17. succinate dehydrogenase (irreversible), EC 1.3.5.2
   Ubiquinone-8 + Succinate → Fumarate + Ubiquinol-8  (cytosol)
   Genes: 1116019.3.967_29.peg or 1116019.3.968_33.peg or 1116019.3.969_27.peg

18. fumarate reductase, EC 1.3.99.1
   Fumarate + Ubiquinol-8 → Ubiquinone-8 + Succinate  (cytosol)

19. succinyl-CoA synthetase (ADP-forming), EC 6.2.1.5
   ATP + CoA + Succinate ⇌ ADP + phosphate + Succinyl-CoA  (cytosol)
   Genes: 1116019.3.973_21.peg or 1116019.3.974_20.peg

20. succinyl-CoA:enzyme N6-(dihydrolipoyl)lysine S-succinyltransferase, irreversible
   dihydrolipoamide + Succinyl-CoA → S-Succinyldihydrolipoamide + CoA  (cytosol)
   Genes: 1116019.3.317_13.peg or 1116019.3.971_11.peg or 1116019.3.972_12.peg

21. Fumarase, EC 4.2.1.2
   Fumarate + H2O ⇌ L-malate  (cytosol)
   Genes: 1116019.3.2084_36.peg or 1116019.3.2085_34.peg or 1116019.3.4748_35.peg or 1116019.3.4791_36.peg

22. (S)-Malate:FAD oxidoreductase, irreversible
   FAD + L-malate → FADH2 + Oxaloacetate  (cytosol)
   Genes: EC2850750_RS13410 or WP_001714175.1

23. Malate dehydrogenase (ubiquinone 8 as acceptor), EC 1.1.5.4
   L-malate + Ubiquinone-8 → Oxaloacetate + Ubiquinol-8  (cytosol)
   Genes: 1116019.3.2613_40.peg

24. malic enzyme (NAD), EC 1.1.1.38
   L-malate + NAD+ → CO2 + NADH + Pyruvate  (cytosol)
   Genes: WP_000433476.1 or EC2850750_RS03755

25. Citrate Lyase, EC 4.1.3.6
   Citrate → Acetate + Oxaloacetate  (cytosol)
   Genes: EC2850750_RS04410 or EC2850750_RS04405 or EC2850750_RS04415

26. succinate dehyrdogenase, EC 1.3.99.1
   FADH2 + Ubiquinone-8 ⇌ FAD + Ubiquinol-8  (cytosol)
   Genes: ((EC2850750_RS24595 or EC2850750_RS04930) and (EC2850750_RS04925 or EC2850750_RS24600 or EC2850750_RS24860 or WP_000775540.1)) or EC2850750_RS04915 or EC2850750_RS04920

Genes: 1116019.3.317_13.peg, 1116019.3.971_11.peg, 1116019.3.972_12.peg, EC2850750_RS01665, EC2850750_RS08355, EC2850750_RS04410, EC2850750_RS04405, EC2850750_RS04415, 1116019.3.4805_26.peg, 1116019.3.4806_24.peg, 1116019.3.4808_22.peg, 1116019.3.970_23.peg, 1116019.3.2084_36.peg, 1116019.3.2085_34.peg, 1116019.3.4748_35.peg, 1116019.3.4791_36.peg, 1116019.3.1500_7.peg, 1116019.3.4629_41.peg, EC2850750_RS13410, WP_001714175.1, 1116019.3.1081_38.peg, 1116019.3.3865_38.peg, 1116019.3.2613_40.peg, WP_000433476.1, EC2850750_RS03755, EC2850750_RS21745, 1116019.3.965.peg, EC2850750_RS20400, EC2850750_RS24595, EC2850750_RS04930, EC2850750_RS04925, EC2850750_RS24600, EC2850750_RS24860, WP_000775540.1, EC2850750_RS04915, EC2850750_RS04920, 1116019.3.967_29.peg, 1116019.3.968_33.peg, 1116019.3.969_27.peg, 1116019.3.973_21.peg, 1116019.3.974_20.peg